# Cardiolipin Biosynthesis CL(16:0/22:6(4Z,7Z,10Z,13Z,16Z,19Z)/16:0/18:1(9Z)) (SMP0208144)

Organism: Homo sapiens
Category: Metabolite Pathway / Metabolic

## Description
Cardiolipin (CL) is an important component of the inner mitochondrial membrane where it constitutes about 20% of the total lipid composition. It is essential for the optimal function of numerous enzymes that are involved in mitochondrial energy metabolism (Wikipedia). Cardiolipin biosynthesis occurs mainly in the mitochondria, but there also exists an alternative synthesis route for CDP-diacylglycerol that takes place in the endoplasmic reticulum. This second route may supplement this pathway. All membrane-localized enzymes are coloured dark green in the image. First, dihydroxyacetone phosphate (or glycerone phosphate) from glycolysis is used by the cytosolic enzyme glycerol-3-phosphate dehydrogenase [NAD(+)] to synthesize sn-glycerol 3-phosphate. Second, the mitochondrial outer membrane enzyme glycerol-3-phosphate acyltransferase esterifies an acyl-group to the sn-1 position of sn-glycerol 3-phosphate to form 1-acyl-sn-glycerol 3-phosphate (lysophosphatidic acid or LPA). Third, the enzyme 1-acyl-sn-glycerol-3-phosphate acyltransferase converts LPA into phosphatidic acid (PA or 1,2-diacyl-sn-glycerol 3-phosphate) by esterifying an acyl-group to the sn-2 position of the glycerol backbone. PA is then transferred to the inner mitochondrial membrane to continue cardiolipin synthesis. Fourth, magnesium-dependent phosphatidate cytidylyltransferase catalyzes the conversion of PA into CDP-diacylglycerol. Fifth, CDP-diacylglycerol--glycerol-3-phosphate 3-phosphatidyltransferase synthesizes phosphatidylglycerophosphate (PGP). Sixth, phosphatidylglycerophosphatase and protein-tyrosine phosphatase dephosphorylates PGP to form phosphatidylglycerol (PG). Last, cardiolipin synthase catalyzes the synthesis of cardiolipin by transferring a phosphatidyl group from a second CDP-diacylglycerol to PG. It requires a divalent metal cation cofactor.

## Reactions among these elements
1. Dihydroxyacetone phosphate + NADH => Glycerol 3-phosphate + NAD; catalyst: Glycerol-3-phosphate dehydrogenase [NAD(+)], cytoplasmic (GPD1)
2. LysoPA(16:0/0:0) + Docosahexaenoyl-CoA => PA(16:0/22:6(4Z,7Z,10Z,13Z,16Z,19Z)) + Coenzyme A; catalyst: 1-Acyl-sn-glycerol-3-phosphate acyltransferase epsilon (AGPAT5)
3. Cytidine triphosphate + PA(16:0/22:6(4Z,7Z,10Z,13Z,16Z,19Z)) => Pyrophosphate + CDP-DG(16:0/22:6(4Z,7Z,10Z,13Z,16Z,19Z)); catalyst: Phosphatidate cytidylyltransferase 2 (CDS2)
4. CDP-DG(16:0/22:6(4Z,7Z,10Z,13Z,16Z,19Z)) + Glycerol 3-phosphate => PGP(16:0/22:6(4Z,7Z,10Z,13Z,16Z,19Z)) + Cytidine monophosphate; catalyst: CDP-diacylglycerol--glycerol-3-phosphate 3-phosphatidyltransferase, mitochondrial (PGS1)

## Proteins
Glycerol-3-phosphate dehydrogenase [NAD(+)], cytoplasmic (GPD1, P21695); 1-Acyl-sn-glycerol-3-phosphate acyltransferase epsilon (AGPAT5, Q9NUQ2); Phosphatidate cytidylyltransferase 2 (CDS2, O95674); CDP-diacylglycerol--glycerol-3-phosphate 3-phosphatidyltransferase, mitochondrial (PGS1, Q32NB8); Phosphatidylglycerophosphatase and protein-tyrosine phosphatase 1 (PTPMT1, Q8WUK0); Cardiolipin synthase (CRLS1, Q9UJA2); Glycerol-3-phosphate acyltransferase

## Genes in the diagram
GPAM

## Metabolites
CDP-DG(16:0/18:1(9Z)); CDP-DG(16:0/22:6(4Z,7Z,10Z,13Z,16Z,19Z)); Coenzyme A; Cytidine monophosphate; Cytidine triphosphate; Dihydroxyacetone phosphate; Docosahexaenoyl-CoA; Glycerol 3-phosphate; Hydrogen Ion; LysoPA(16:0/0:0); NAD; NADH; PA(16:0/22:6(4Z,7Z,10Z,13Z,16Z,19Z)); PG(16:0/16:0); PGP(16:0/22:6(4Z,7Z,10Z,13Z,16Z,19Z)); Phosphate; Pyrophosphate; Water

## References
PMID 16678169, PMID 21173190, PMID 22409430, PMID 18238778, PMID 16460752, PMID 24549054, PMID 7772607, PMID 14702039, PMID 17974005